D-Alanine metabolism in Desulfotomaculum ruminis (strain ATCC 23193 / DSM 2154 / NCIB 8452 / DL)
Subsystem of Path2Models BMID000000140903, a genome-scale metabolic model of Desulfotomaculum ruminis (strain ATCC 23193 / DSM 2154 / NCIB 8452 / DL). It holds 2 reactions and 4 genes.
The model assigns no subsystems; reactions are grouped by the KEGG pathway of their KEGG reaction, so a group may be only a fragment of its pathway. Arrows are two-way because the pipeline did not curate directions.

1. D-alanine:D-alanine ligase (ADP-forming) (MNXR614_i), EC 6.3.2.4
   H(+) + D-alanyl-D-alanine + ADP + phosphate <-> 2 D-alanine zwitterion + ATP  (intracellular)
   Genes: Desru_2179 or MetaCyc_GCNL_2410_MONOMER

2. alanine racemase (MNXR626_i), EC 5.1.1.1
   D-alanine zwitterion <-> L-alanine zwitterion  (intracellular)
   Genes: Desru_0782 or MetaCyc_GCNL_991_MONOMER

Genes: Desru_2179, MetaCyc_GCNL_2410_MONOMER, Desru_0782, MetaCyc_GCNL_991_MONOMER